Gut microbiome atlas model msp_1155: Streptomycin biosynthesis
Organism: Bifidobacterium angulatum (metagenomic species pangenome msp_1155)
5 reactions.
The model file names no subsystems; reactions are grouped by the subsystem or pathway that their identifiers have in BiGG, VMH, KEGG or MetaCyc, so a group may be only a fragment of its pathway.

- ATP + D-Glucose → ADP + D-glucose-6-phosphate in the cytosol. ATP:D-glucose 6-phosphotransferase (EC 2.7.1.1, 2.7.1.2), no gene assigned.
- H2O + Inositol 3-phosphate → Phosphate + H+ + L-Inositol in the cytosol. 1D-myo-Inositol 3-phosphate phosphahydrolase (EC 3.1.3.25), no gene assigned.
- Glucose-1-phosphate + TTP ⇌ PPi + dTDPglucose in the cytosol. dTTP:alpha-D-glucose-1-phosphate thymidylyltransferase (EC 2.7.7.24, 2.7.7.33), no gene assigned.
- dTDPglucose → H2O + dTDP-4-oxo-6-deoxy-D-glucose in the cytosol. dTDPglucose 4,6-hydro-lyase (EC 4.2.1.46), no gene assigned.
- NADPH + H+ + dTDP-4-oxo-L-rhamnose → NADP + dTDP-rhamnose in the cytosol. dTDP-6-deoxy-L-mannose:NADP+ 4-oxidoreductase (EC 1.1.1.133), no gene assigned.